AGORA2 Escherichia coli O5 K4 L H4 str ATCC 23502: Inositol phosphate metabolism
Organism: Escherichia coli O5 K4 L H4 str ATCC 23502
3 reactions and 1 gene.

1. Myo-Inositol 1-Phosphatase, EC 3.1.3.25
   H2O + 1D-myo-inositol 1-phosphate(2-) -> myo-inositol + phosphate  (cytosol)
   Genes: ECK4_RS08870

2. Myo-Inositol 3-Phosphatase, EC 3.1.3.25
   H2O + 1D-myo-inositol 3-phosphate(2-) -> myo-inositol + phosphate  (cytosol)
   Genes: ECK4_RS08870

3. Myo-Inositol 4-Phosphatase, EC 3.1.3.25
   H2O + 1D-myo-inositol 4-phosphate(2-) -> myo-inositol + phosphate  (cytosol)
   Genes: ECK4_RS08870